One subsystem of NT5049 (franciscozorrilla/melanie_screen_GEMs), a genome-scale metabolic model of an organism or community that the file does not name: 3 reactions and 4 genes.
The model file names no subsystems; reactions are grouped by the subsystem or pathway that their identifiers have in BiGG, VMH, KEGG or MetaCyc, so a group may be only a fragment of its pathway.

reaction | equation | compartment | EC | gene rule | PMID
Fumarate reductase / succinate dehydrogenase (irreversible) (periplasmic, membrane potential dissipating) | Menaquinone 8 [cytosol] + Succinate [cytosol] + 2 H+ [periplasm] -> Fumarate [cytosol] + 2 H+ [cytosol] + Menaquinol 8 [cytosol] | several | - | NZ_LR699004_1_1099 and NZ_LR699004_1_1100 and NZ_LR699004_1_1101 | -
Isobutyryl-CoA mutase | Butanoyl-CoA <-> Isobutyryl-CoA | cytosol | 5.4.99.13 | - | -
Pyruvate,phosphate dikinase. | ATP + Phosphate + Pyruvate -> AMP + H+ + Phosphoenolpyruvate + Diphosphate | cytosol | 2.7.9.1 | NZ_LR699004_1_3780 | -

Genes: NZ_LR699004_1_1099, NZ_LR699004_1_1100, NZ_LR699004_1_1101, NZ_LR699004_1_3780

Subsystem: Central Metabolism